# Microbial metabolism in diverse environments - Nibribacter ruber (part 2 of 2)
KEGG pathway nib01120
Organism: Nibribacter ruber (Prokaryotes > Bacteria > Bacteroidota > Nibribacter)
Genes are placed on KEGG's reference pathway by orthology. The organism may not use every step.

Further reactions:
- Acetaldehyde <=> Acetate. Acetaldehyde + NAD+ + H2O <=> Acetate + NADH + H+ (R00710, EC 1.2.1.3). Catalysed by aldehyde dehydrogenase (NAD+): GU926_14690.
- Glycolate <=> Glyoxylate. Glycolate + NADP+ <=> Glyoxylate + NADPH + H+ (R00465, EC 1.1.1.79). Catalysed by glyoxylate/succinic semialdehyde reductase: GU926_06635.
- Fumarate + Acetoacetate <=> 4-Fumarylacetoacetate. Acetoacetate + Fumarate <=> 4-Fumarylacetoacetate + H2O (R01364, EC 3.7.1.2). Catalysed by fumarylacetoacetase: fahA (GU926_16245).
- Pyruvate <=> Phosphoenolpyruvate. ATP + Pyruvate <=> ADP + Phosphoenolpyruvate (R00200, EC 2.7.1.40). Catalysed by pyruvate kinase: GU926_03725, pyk (GU926_16880).
- Pyruvate <=> Acetyl-CoA. Pyruvate + CoA + NAD+ <=> Acetyl-CoA + CO2 + NADH + H+ (R00209, EC 1.2.1.104). Catalysed by pyruvate dehydrogenase E1 component subunit alpha: pdhA (GU926_12370); pyruvate dehydrogenase E1 component subunit beta: GU926_01210; dihydrolipoyl dehydrogenase: lpdA (GU926_10335), lpdA (GU926_17700); pyruvate dehydrogenase E2 component (dihydrolipoyllysine-residue acetyltransferase): GU926_00865.
- Succinate semialdehyde <=> Succinate. Succinate semialdehyde + NAD+ + H2O <=> Succinate + NADH + H+ (R00713, EC 1.2.1.16). Catalysed by succinate-semialdehyde dehydrogenase / glutarate-semialdehyde dehydrogenase: GU926_04855.
- Succinate semialdehyde <=> Succinate. Succinate semialdehyde + NADP+ + H2O <=> Succinate + NADPH + H+ (R00714, EC 1.2.1.16, 1.2.1.79). Catalysed by succinate-semialdehyde dehydrogenase / glutarate-semialdehyde dehydrogenase: GU926_04855.
- (S)-3-Hydroxybutanoyl-CoA <=> Acetoacetyl-CoA. (S)-3-Hydroxybutanoyl-CoA + NADP+ <=> Acetoacetyl-CoA + NADPH + H+ (R01976, EC 1.1.1.157). Catalysed by 3-hydroxybutyryl-CoA dehydrogenase: GU926_02035, GU926_12510, GU926_14330.
- L-Glutamate <=> 2-Oxoglutarate. L-Glutamate + NAD+ + H2O <=> 2-Oxoglutarate + Ammonia + NADH + H+ (R00243, EC 1.4.1.3). Catalysed by glutamate dehydrogenase (NAD(P)+): GU926_12300, GU926_13070.
- 2-Oxoglutarate <=> Succinyl-CoA. 2-Oxoglutarate + CoA + NAD+ <=> Succinyl-CoA + CO2 + NADH + H+ (R08549, EC 1.2.1.105). Catalysed by 2-oxoglutarate dehydrogenase E1 component: GU926_10345; dihydrolipoyl dehydrogenase: lpdA; 2-oxoglutarate dehydrogenase E2 component (dihydrolipoamide succinyltransferase): odhB (GU926_10340), GU926_16175.
- L-Glutamate <=> L-Glutamyl-tRNA(Glu). tRNA(Glu) + L-Glutamate + ATP <=> L-Glutamyl-tRNA(Glu) + Diphosphate + AMP (R05578, EC 6.1.1.17). Catalysed by glutamyl-tRNA synthetase: GU926_12490.
- L-Glutamyl-tRNA(Glu) <=> (S)-4-Amino-5-oxopentanoate. L-Glutamyl-tRNA(Glu) + NADPH + H+ <=> (S)-4-Amino-5-oxopentanoate + tRNA(Glu) + NADP+ (R04109, EC 1.2.1.70). Catalysed by glutamyl-tRNA reductase: GU926_05835, GU926_13020.
- (S)-4-Amino-5-oxopentanoate <=> 5-Aminolevulinate. 5-Aminolevulinate <=> (S)-4-Amino-5-oxopentanoate (R02272, EC 5.4.3.8). Catalysed by glutamate-1-semialdehyde 2,1-aminomutase: hemL (GU926_01065).
- 5-Aminolevulinate <=> Porphobilinogen. 2 5-Aminolevulinate <=> Porphobilinogen + 2 H2O (R00036, EC 4.2.1.24). Catalysed by porphobilinogen synthase: hemB (GU926_14040).
- Porphobilinogen <=> Hydroxymethylbilane. 4 Porphobilinogen + H2O <=> Hydroxymethylbilane + 4 Ammonia (R00084, EC 2.5.1.61). Catalysed by hydroxymethylbilane synthase: hemC (GU926_16690).
- Hydroxymethylbilane <=> Uroporphyrinogen III. Hydroxymethylbilane <=> Uroporphyrinogen III + H2O (R03165, EC 4.2.1.75). Catalysed by uroporphyrinogen-III synthase: GU926_10745.
- Isocitrate <=> 2-Oxoglutarate. Isocitrate + NAD+ <=> 2-Oxoglutarate + CO2 + NADH + H+ (R00709, EC 1.1.1.41). Catalysed by isocitrate dehydrogenase (NAD+): GU926_12915.
- 3-Phospho-D-glycerate <=> 3-Phosphonooxypyruvate. 3-Phospho-D-glycerate + NAD+ <=> 3-Phosphonooxypyruvate + NADH + H+ (R01513, EC 1.1.1.95). Catalysed by D-3-phosphoglycerate dehydrogenase / 2-oxoglutarate reductase: GU926_00820, serA (GU926_10535).
- D-Ribose 5-phosphate <=> 5-Phospho-alpha-D-ribose 1-diphosphate. ATP + D-Ribose 5-phosphate <=> AMP + 5-Phospho-alpha-D-ribose 1-diphosphate (R01049, EC 2.7.6.1). Catalysed by ribose-phosphate pyrophosphokinase: prs (GU926_08600).
- L-Serine <=> O-Acetyl-L-serine. L-Serine + Acetyl-CoA <=> O-Acetyl-L-serine + CoA (R00586, EC 2.3.1.30). Catalysed by serine O-acetyltransferase: GU926_08460.
- Hydrogen sulfide + O-Acetyl-L-serine <=> Acetate + L-Cysteine. O-Acetyl-L-serine + Hydrogen sulfide <=> L-Cysteine + Acetate (R00897, EC 2.5.1.47). Catalysed by cysteine synthase: cysK (GU926_08455).
- L-Serine <=> 5,10-Methylenetetrahydromethanopterin. L-Serine + 5,6,7,8-Tetrahydromethanopterin <=> 5,10-Methylenetetrahydromethanopterin + Glycine + H2O (R09099, EC 2.1.2.1). Catalysed by glycine hydroxymethyltransferase: GU926_11645.
- 2-Phospho-D-glycerate <=> 3-Phospho-D-glycerate (R01518, EC 5.4.2.11, 5.4.2.12). Catalysed by 2,3-bisphosphoglycerate-independent phosphoglycerate mutase: GU926_11805; 2,3-bisphosphoglycerate-dependent phosphoglycerate mutase: GU926_00870.
- alpha-D-Glucose 6-phosphate <=> beta-D-Fructose 6-phosphate (R02740, EC 5.3.1.9). Catalysed by glucose-6-phosphate isomerase: GU926_15960.
- Homogentisate <=> 4-Maleylacetoacetate. Homogentisate + Oxygen <=> 4-Maleylacetoacetate (R02519, EC 1.13.11.5). Catalysed by homogentisate 1,2-dioxygenase: GU926_13985.
- 2,3-Dihydroxytoluene <=> 2-Hydroxy-6-keto-2,4-heptadienoate. 2,3-Dihydroxytoluene + Oxygen <=> 2-Hydroxy-6-keto-2,4-heptadienoate (R04089, EC 1.13.11.2). Catalysed by catechol 2,3-dioxygenase: GU926_13355.
- L-Aspartate 4-semialdehyde <=> (2S,4S)-4-Hydroxy-2,3,4,5-tetrahydrodipicolinate. L-Aspartate 4-semialdehyde + Pyruvate <=> (2S,4S)-4-Hydroxy-2,3,4,5-tetrahydrodipicolinate + H2O (R10147, EC 4.3.3.7). Catalysed by 4-hydroxy-tetrahydrodipicolinate synthase: GU926_03445.
- 3-Hydroxypimeloyl-CoA <=> 3-Oxopimeloyl-CoA. 3-Hydroxypimeloyl-CoA + NAD+ <=> 3-Oxopimeloyl-CoA + NADH + H+ (R05305, EC 1.1.1.35). Catalysed by 3-hydroxyacyl-CoA dehydrogenase: GU926_10240.
- 3-Oxopimeloyl-CoA <=> Glutaryl-CoA. 3-Oxopimeloyl-CoA + CoA <=> Glutaryl-CoA + Acetyl-CoA (R05586, EC 2.3.1.16). Catalysed by acetyl-CoA acyltransferase: GU926_10235.
- Xanthine <=> Urate. Xanthine + NAD+ + H2O <=> Urate + NADH + H+ (R02103, EC 1.17.1.4). Catalysed by xanthine dehydrogenase YagR molybdenum-binding subunit: GU926_15045; xanthine dehydrogenase YagS FAD-binding subunit: GU926_15050; xanthine dehydrogenase YagT iron-sulfur-binding subunit: GU926_15055.
- 5-Hydroxyisourate <=> 5-Hydroxy-2-oxo-4-ureido-2,5-dihydro-1H-imidazole-5-carboxylate. 5-Hydroxyisourate + H2O <=> 5-Hydroxy-2-oxo-4-ureido-2,5-dihydro-1H-imidazole-5-carboxylate (R06601, EC 3.5.2.17). Catalysed by 5-hydroxyisourate hydrolase: uraH (GU926_10195).
- Ammonia <=> L-Glutamine. ATP + L-Glutamate + Ammonia <=> ADP + Orthophosphate + L-Glutamine (R00253, EC 6.3.1.2). Catalysed by glutamine synthetase: GU926_02880.
- Acrylic acid <=> Acrylamide. Acrylic acid + Ammonia <=> Acrylamide + H2O (R05551, EC 3.5.1.4). Catalysed by amidase: GU926_00175.
- 3'-Phosphoadenylyl sulfate <=> Adenylyl sulfate. 3'-Phosphoadenylyl sulfate + H2O <=> Adenylyl sulfate + Orthophosphate (R00508, EC 3.1.3.7). Catalysed by bifunctional oligoribonuclease and PAP phosphatase NrnA: GU926_14805.
- O-Succinyl-L-homoserine + Hydrogen sulfide <=> L-Homocysteine + Succinate (R01288, EC 2.5.1.-). Catalysed by O-succinylhomoserine sulfhydrylase: GU926_08700.
- Thiosulfate <=> Sulfite. Thiosulfate + Cyanide ion <=> Sulfite + Thiocyanate (R01931, EC 2.8.1.1). Catalysed by thiosulfate/3-mercaptopyruvate sulfurtransferase: GU926_05810; thiosulfate sulfurtransferase: GU926_02630.
- UDP-glucose <=> UDP-glucuronate. UDP-glucose + H2O + 2 NAD+ <=> UDP-glucuronate + 2 NADH + 2 H+ (R00286, EC 1.1.1.22). Catalysed by UDPglucose 6-dehydrogenase: GU926_17055.
- Ethanol <=> Acetaldehyde. Ethanol + NADP+ <=> Acetaldehyde + NADPH + H+ (R00746, EC 1.1.1.2). Catalysed by alcohol dehydrogenase (NADP+): GU926_06045.
- D-Fructose 1-phosphate <=> Glycerone phosphate. D-Fructose 1-phosphate <=> Glycerone phosphate + D-Glyceraldehyde (R02568, EC 4.1.2.13). Catalysed by fructose-bisphosphate aldolase, class II: fbaA; fructose-bisphosphate aldolase, class I: GU926_08015.
- D-Glucose 1-phosphate <=> alpha-D-Glucose. D-Glucose 1-phosphate + H2O <=> alpha-D-Glucose + Orthophosphate (R00947, EC 3.1.3.10). Catalysed by glucose-1-phosphatase: GU926_04995.
- alpha-D-Glucose <=> beta-D-Glucose (R01602, EC 5.1.3.3). Catalysed by aldose 1-epimerase: GU926_14290.
- beta-D-Glucose <=> D-Glucono-1,5-lactone. beta-D-Glucose + NAD+ <=> D-Glucono-1,5-lactone + NADH + H+ (R01520, EC 1.1.1.47). Catalysed by glucose 1-dehydrogenase: GU926_03605.
- beta-D-Glucose <=> D-Glucono-1,5-lactone. beta-D-Glucose + NADP+ <=> D-Glucono-1,5-lactone + NADPH + H+ (R01521, EC 1.1.1.47). Catalysed by glucose 1-dehydrogenase: GU926_03605.
- beta-D-Glucose <=> beta-D-Glucose 6-phosphate. ATP + beta-D-Glucose <=> ADP + beta-D-Glucose 6-phosphate (R01600, EC 2.7.1.2). Catalysed by glucokinase: GU926_04055.
- alpha-D-Glucose <=> alpha-D-Glucose 6-phosphate. ATP + alpha-D-Glucose <=> ADP + alpha-D-Glucose 6-phosphate (R01786, EC 2.7.1.2). Catalysed by glucokinase: GU926_04055.
- D-Glucose 1-phosphate <=> alpha-D-Glucose 6-phosphate (R00959, EC 5.4.2.2). Catalysed by phosphoglucomutase: GU926_04330.
- D-Glucuronate <=> D-Fructuronate (R01482, EC 5.3.1.12). Catalysed by glucuronate isomerase: uxaC.
- Pyridoxamine <=> Pyridoxal. Pyridoxamine + H2O + Oxygen <=> Pyridoxal + Ammonia + Hydrogen peroxide (R01710, EC 1.4.3.5). Catalysed by pyridoxamine 5'-phosphate oxidase: pdxH (GU926_02580).
- Pyridoxine <=> Pyridoxal. Pyridoxine + Oxygen <=> Pyridoxal + Hydrogen peroxide (R01711, EC 1.4.3.5). Catalysed by pyridoxamine 5'-phosphate oxidase: pdxH.
- O-Phospho-L-homoserine <=> L-Threonine. O-Phospho-L-homoserine + H2O <=> L-Threonine + Orthophosphate (R01466, EC 4.2.3.1). Catalysed by threonine synthase: GU926_02735.
- L-Threonine <=> Glycine. L-Threonine <=> Glycine + Acetaldehyde (R00751, EC 4.1.2.48). Catalysed by threonine aldolase: GU926_01475, GU926_14315.
- L-Homoserine <=> L-Aspartate 4-semialdehyde. L-Homoserine + NAD+ <=> L-Aspartate 4-semialdehyde + NADH + H+ (R01773, EC 1.1.1.3). Catalysed by homoserine dehydrogenase: GU926_04275.
- L-Homoserine <=> L-Aspartate 4-semialdehyde. L-Homoserine + NADP+ <=> L-Aspartate 4-semialdehyde + NADPH + H+ (R01775, EC 1.1.1.3). Catalysed by homoserine dehydrogenase: GU926_04275.
- L-Homoserine <=> O-Succinyl-L-homoserine. Succinyl-CoA + L-Homoserine <=> CoA + O-Succinyl-L-homoserine (R01777, EC 2.3.1.46). Catalysed by homoserine O-acetyltransferase/O-succinyltransferase: metX (GU926_04280), metX (GU926_08710).
- Pectin <=> Pectate. Pectin + n H2O <=> n Methanol + Pectate (R02362, EC 3.1.1.11). Catalysed by pectinesterase: GU926_04460, GU926_04470.
- LL-2,6-Diaminoheptanedioate <=> meso-2,6-Diaminoheptanedioate (R02735, EC 5.1.1.7). Catalysed by diaminopimelate epimerase: GU926_15535.
- meso-2,6-Diaminoheptanedioate <=> L-Lysine. meso-2,6-Diaminoheptanedioate <=> L-Lysine + CO2 (R00451, EC 4.1.1.20). Catalysed by diaminopimelate decarboxylase: lysA (GU926_04270).
- D-Allose 6-phosphate <=> D-Allulose 6-phosphate (R09030, EC 5.3.1.6). Catalysed by ribose 5-phosphate isomerase B: rpiB.
- 3-Hydroxy-3-(4-methylpent-3-en-1-yl)glutaryl-CoA <=> 7-Methyl-3-oxo-6-octenoyl-CoA. 3-Hydroxy-3-(4-methylpent-3-en-1-yl)glutaryl-CoA <=> 7-Methyl-3-oxo-6-octenoyl-CoA + Acetate (R08090, EC 4.1.3.4). Catalysed by hydroxymethylglutaryl-CoA lyase: GU926_03460.
- 7-Methyl-3-oxo-6-octenoyl-CoA <=> 5-Methylhex-4-enoyl-CoA + Acetyl-CoA. 7-Methyl-3-oxo-6-octenoyl-CoA + CoA <=> 5-Methylhex-4-enoyl-CoA + Acetyl-CoA (R08091, EC 2.3.1.16). Catalysed by acetyl-CoA acyltransferase: GU926_10235.
- (2E)-5-Methylhexa-2,4-dienoyl-CoA <=> 3-Hydroxy-5-methylhex-4-enoyl-CoA. (2E)-5-Methylhexa-2,4-dienoyl-CoA + H2O <=> 3-Hydroxy-5-methylhex-4-enoyl-CoA (R08093, EC 4.2.1.17). Catalysed by enoyl-CoA hydratase: GU926_07510.
- 5-Methyl-3-oxo-4-hexenoyl-CoA <=> 3-Methylcrotonyl-CoA. 5-Methyl-3-oxo-4-hexenoyl-CoA + CoA <=> 3-Methylcrotonyl-CoA + Acetyl-CoA (R08095, EC 2.3.1.16). Catalysed by acetyl-CoA acyltransferase: GU926_10235.
- O-Phospho-L-serine <=> 3-Phosphonooxypyruvate. O-Phospho-L-serine + 2-Oxoglutarate <=> 3-Phosphonooxypyruvate + L-Glutamate (R04173, EC 2.6.1.52). Catalysed by phosphoserine aminotransferase: GU926_07400, GU926_10530.
- 2,3,4,5-Tetrahydrodipicolinate <=> (2S,4S)-4-Hydroxy-2,3,4,5-tetrahydrodipicolinate. 2,3,4,5-Tetrahydrodipicolinate + NAD+ + H2O <=> (2S,4S)-4-Hydroxy-2,3,4,5-tetrahydrodipicolinate + NADH + H+ (R04198, EC 1.17.1.8). Catalysed by 4-hydroxy-tetrahydrodipicolinate reductase: dapB (GU926_01420).
- 2,3,4,5-Tetrahydrodipicolinate <=> (2S,4S)-4-Hydroxy-2,3,4,5-tetrahydrodipicolinate. 2,3,4,5-Tetrahydrodipicolinate + NADP+ + H2O <=> (2S,4S)-4-Hydroxy-2,3,4,5-tetrahydrodipicolinate + NADPH + H+ (R04199, EC 1.17.1.8). Catalysed by 4-hydroxy-tetrahydrodipicolinate reductase: dapB.
- Protoanemonin <=> cis-Acetylacrylate. Protoanemonin + H2O <=> cis-Acetylacrylate (R05510, EC 3.1.1.45). Catalysed by carboxymethylenebutenolidase: GU926_18220.
- 2,3,4,5-Tetrahydrodipicolinate <=> N-Succinyl-2-L-amino-6-oxoheptanedioate. Succinyl-CoA + 2,3,4,5-Tetrahydrodipicolinate + H2O <=> CoA + N-Succinyl-2-L-amino-6-oxoheptanedioate (R04365, EC 2.3.1.117). Catalysed by 2,3,4,5-tetrahydropyridine-2,6-dicarboxylate N-succinyltransferase: GU926_02030.
- N-Succinyl-LL-2,6-diaminoheptanedioate <=> N-Succinyl-2-L-amino-6-oxoheptanedioate. N-Succinyl-LL-2,6-diaminoheptanedioate + 2-Oxoglutarate <=> N-Succinyl-2-L-amino-6-oxoheptanedioate + L-Glutamate (R04475, EC 2.6.1.17). Catalysed by acetylornithine/N-succinyldiaminopimelate aminotransferase: GU926_16425.
- cis-4-Carboxymethylenebut-2-en-4-olide <=> 2-Maleylacetate. cis-4-Carboxymethylenebut-2-en-4-olide + H2O <=> 2-Maleylacetate (R03893, EC 3.1.1.45). Catalysed by carboxymethylenebutenolidase: GU926_18220.
- 3-Sulfocatechol <=> 2-Hydroxymuconate. 3-Sulfocatechol + Oxygen + H2O <=> 2-Hydroxymuconate + Sulfite (R07795, EC 1.13.11.2). Catalysed by catechol 2,3-dioxygenase: GU926_13355.
- Chloroacetaldehyde <=> Chloroacetic acid. Chloroacetaldehyde + NAD+ + H2O <=> Chloroacetic acid + NADH + H+ (R05286, EC 1.2.1.3). Catalysed by aldehyde dehydrogenase (NAD+): GU926_14690.
- trans-3-Chloroallyl aldehyde <=> trans-3-Chloroacrylic acid. trans-3-Chloroallyl aldehyde + H2O <=> trans-3-Chloroacrylic acid + 2 H+ (R05237, EC 1.2.1.3). Catalysed by aldehyde dehydrogenase (NAD+): GU926_14690.
- cis-3-Chloroallyl aldehyde <=> cis-3-Chloroacrylic acid. cis-3-Chloroallyl aldehyde + H2O <=> cis-3-Chloroacrylic acid + 2 H+ (R05238, EC 1.2.1.3). Catalysed by aldehyde dehydrogenase (NAD+): GU926_14690.
- 3-Vinylcatechol <=> 2-Hydroxy-6-oxoocta-2,4,7-trienoate. 3-Vinylcatechol + Oxygen <=> 2-Hydroxy-6-oxoocta-2,4,7-trienoate (R05404, EC 1.13.11.2). Catalysed by catechol 2,3-dioxygenase: GU926_13355.
- Benzoylacetyl-CoA <=> Benzoyl-CoA. Benzoylacetyl-CoA + CoA <=> Benzoyl-CoA + Acetyl-CoA (R05506, EC 2.3.1.16). Catalysed by acetyl-CoA acyltransferase: GU926_10235.
- 4-Chlorocatechol <=> 5-Chloro-2-hydroxymuconic semialdehyde. 4-Chlorocatechol + Oxygen <=> 5-Chloro-2-hydroxymuconic semialdehyde (R05406, EC 1.13.11.2). Catalysed by catechol 2,3-dioxygenase: GU926_13355.
- cis-2-Chloro-4-carboxymethylenebut-2-en-1,4-olide <=> 2-Chloromaleylacetate. cis-2-Chloro-4-carboxymethylenebut-2-en-1,4-olide + H2O <=> 2-Chloromaleylacetate (R05511, EC 3.1.1.45). Catalysed by carboxymethylenebutenolidase: GU926_18220.
- trans-4-Carboxymethylenebut-2-en-4-olide <=> 2-Maleylacetate. trans-4-Carboxymethylenebut-2-en-4-olide + H2O <=> 2-Maleylacetate (R06838, EC 3.1.1.45). Catalysed by carboxymethylenebutenolidase: GU926_18220.
- 2,5-Dichloro-carboxymethylenebut-2-en-4-olide <=> 2,5-Dichloro-4-oxohex-2-enedioate. 2,5-Dichloro-carboxymethylenebut-2-en-4-olide + H2O <=> 2,5-Dichloro-4-oxohex-2-enedioate (R06835, EC 3.1.1.45). Catalysed by carboxymethylenebutenolidase: GU926_18220.
- 2-Phenylacetamide <=> Phenylacetic acid. 2-Phenylacetamide + H2O <=> Phenylacetic acid + Ammonia (R02540, EC 3.5.1.4). Catalysed by amidase: GU926_00175.
- Benzamide <=> Benzoate. Benzamide + H2O <=> Benzoate + Ammonia (R05590, EC 3.5.1.4). Catalysed by amidase: GU926_00175.
- Trinitrotoluene <=> 4-Hydroxylamino-2,6-dinitrotoluene. Trinitrotoluene + 2 NADPH + 2 H+ <=> 4-Hydroxylamino-2,6-dinitrotoluene + 2 NADP+ + H2O (R08014, EC 1.-.-.-). Catalysed by N-ethylmaleimide reductase: GU926_13250.
- Trinitrotoluene <=> 4-Hydroxylamino-2,6-dinitrotoluene. Trinitrotoluene + 2 NADH + 2 H+ <=> 4-Hydroxylamino-2,6-dinitrotoluene + 2 NAD+ + H2O (R08017, EC 1.-.-.-). Catalysed by N-ethylmaleimide reductase: GU926_13250.
- Trinitrotoluene <=> 2-Hydroxylamino-4,6-dinitrotoluene. Trinitrotoluene + 2 NADH + 2 H+ <=> 2-Hydroxylamino-4,6-dinitrotoluene + 2 NAD+ + H2O (R08042, EC 1.-.-.-). Catalysed by N-ethylmaleimide reductase: GU926_13250.
- 5-Fluoromuconolactone <=> 2-Maleylacetate. 5-Fluoromuconolactone + H2O <=> 2-Maleylacetate + Hydrofluoric acid (R08120, EC 3.1.1.45). Catalysed by carboxymethylenebutenolidase: GU926_18220.
- 4-Fluoromuconolactone <=> 2-Maleylacetate. 4-Fluoromuconolactone + H2O <=> 2-Maleylacetate + Hydrofluoric acid (R08121, EC 3.1.1.45). Catalysed by carboxymethylenebutenolidase: GU926_18220.
- 2,3,5-Trichlorodienelactone <=> 2,3,5-Trichloromaleylacetate. 2,3,5-Trichlorodienelactone + H2O <=> 2,3,5-Trichloromaleylacetate (R09136, EC 3.1.1.45). Catalysed by carboxymethylenebutenolidase: GU926_18220.
- 3-Chloro-2-methyldienelactone <=> 3-Chloro-2-methylmaleylacetate. 3-Chloro-2-methyldienelactone + H2O <=> 3-Chloro-2-methylmaleylacetate (R09220, EC 3.1.1.45). Catalysed by carboxymethylenebutenolidase: GU926_18220.
- 2-Chloro-5-methyl-cis-dienelactone <=> 2-Chloro-5-methylmaleylacetate. 2-Chloro-5-methyl-cis-dienelactone + H2O <=> 2-Chloro-5-methylmaleylacetate (R09222, EC 3.1.1.45). Catalysed by carboxymethylenebutenolidase: GU926_18220.
- 3,24-Dioxocholest-4-en-26-oyl-CoA <=> 3-Oxochol-4-en-24-oyl-CoA. 3,24-Dioxocholest-4-en-26-oyl-CoA + CoA <=> 3-Oxochol-4-en-24-oyl-CoA + Propanoyl-CoA (R13467, EC 2.3.1.16). Catalysed by acetyl-CoA acyltransferase: GU926_10235.
- 3,22-Dioxochol-4-en-24-oyl-CoA <=> 3-Oxopregnene-20-carboxyl-CoA. 3,22-Dioxochol-4-en-24-oyl-CoA + CoA <=> 3-Oxopregnene-20-carboxyl-CoA + Acetyl-CoA (R13471, EC 2.3.1.16). Catalysed by acetyl-CoA acyltransferase: GU926_10235.
- 3-[(3aS,4S,5R,7aS)-5-Hydroxy-7a-methyl-1-oxooctahydro-1H-inden-4-yl]-3-oxopropanoyl-CoA <=> (3aS,4S,5R,7aS)-5-Hydroxy-7a-methyl-1-oxooctahydro-1H-indene-4-carboxyl-CoA + Acetyl-CoA. 3-[(3aS,4S,5R,7aS)-5-Hydroxy-7a-methyl-1-oxooctahydro-1H-inden-4-yl]-3-oxopropanoyl-CoA + CoA <=> (3aS,4S,5R,7aS)-5-Hydroxy-7a-methyl-1-oxooctahydro-1H-indene-4-carboxyl-CoA + Acetyl-CoA (R13479, EC 2.3.1.16). Catalysed by acetyl-CoA acyltransferase: GU926_10235.
- 9-Carboxy-6-methyl-3,7-dioxononanoyl-CoA <=> 7-Carboxy-4-methyl-5-oxoheptanoyl-CoA. 9-Carboxy-6-methyl-3,7-dioxononanoyl-CoA + CoA <=> 7-Carboxy-4-methyl-5-oxoheptanoyl-CoA + Acetyl-CoA (R13483, EC 2.3.1.16). Catalysed by acetyl-CoA acyltransferase: GU926_10235.

Other genes on the map:
- kduI (GU926_04500): 5-dehydro-4-deoxy-D-glucuronate isomerase [K01815; EC 5.3.1.17]
- GU926_14760: 2Fe-2S iron-sulfur cluster binding domain-containing protein [K04755]

Modules complete in this genome:
- Pentose phosphate pathway, non-oxidative phase, fructose-6P => ribose-5P (M00007)
- Galacturonate degradation, bacteria, galacturonate => pyruvate + glyceraldehyde-3P (M00631)
